One subsystem of SRR9219936.asm1 (Gibbons-Lab/2021_microbiome_course_data), a genome-scale metabolic model of an organism or community that the file does not name: 6 reactions and 4 genes.
The model file names no subsystems; reactions are grouped by the subsystem or pathway that their identifiers have in BiGG, VMH, KEGG or MetaCyc, so a group may be only a fragment of its pathway.

1. MECDPDH4E
   2-C-methyl-D-erythritol 2,4-cyclodiphosphate + Reduced ferredoxin + H+ <=> Oxidized ferredoxin + 1-hydroxy-2-methyl-2-(E)-butenyl 4-diphosphate + H2O  (cytosol)
   Genes: k141_2084_35

2. 1-hydroxy-2-methyl-2-(E)-butenyl 4-diphosphate reductase (dmpp), EC 1.17.1.2
   1-hydroxy-2-methyl-2-(E)-butenyl 4-diphosphate + H+ + Nicotinamide adenine dinucleotide phosphate - reduced => Dimethylallyl diphosphate + H2O + Nicotinamide adenine dinucleotide phosphate  (cytosol)
   Genes: k141_1209_95

3. 1-hydroxy-2-methyl-2-(E)-butenyl 4-diphosphate reductase (ipdp), EC 1.17.1.2
   1-hydroxy-2-methyl-2-(E)-butenyl 4-diphosphate + H+ + Nicotinamide adenine dinucleotide phosphate - reduced => H2O + Isopentenyl diphosphate + Nicotinamide adenine dinucleotide phosphate  (cytosol)
   Genes: k141_1209_95

4. Geranylgeranyltranstransferase, EC 2.5.1.81
   Geranylgeranyl diphosphate + Isopentenyl diphosphate => All trans Pentaprenyl diphosphate + Diphosphate  (cytosol)
   Genes: k141_1004_115 or k141_550_76

5. Trans pentaprenyltranstransferase, EC 2.5.1.-
   Isopentenyl diphosphate + All trans Pentaprenyl diphosphate => All trans Hexaprenyl diphosphate + Diphosphate  (cytosol)
   Genes: k141_1004_115

6. 2C-methyl-D-erythritol 2,4 cyclodiphosphate dehydratase
   2-C-methyl-D-erythritol 2,4-cyclodiphosphate + Nicotinamide adenine dinucleotide phosphate - reduced => 1-hydroxy-2-methyl-2-(E)-butenyl 4-diphosphate + H2O + Nicotinamide adenine dinucleotide phosphate  (cytosol)
   Genes: k141_2084_35

Genes: k141_1209_95, k141_1004_115, k141_550_76, k141_2084_35

Subsystem: Terpenoid backbone biosynthesis